bin_36_metaspades (gzampieri/coco_paper): Aromatic Compound degradation
Organism: an organism or community that the file does not name
5 reactions and 3 genes.
The model file names no subsystems; reactions are grouped by the subsystem or pathway that their identifiers have in BiGG, VMH, KEGG or MetaCyc, so a group may be only a fragment of its pathway.

- CoA + 4 H+ + O-Succinylbenzoyl-CoA ⇌ Succinyl-CoA + Benzoyl-CoA in the cytosol. Benzoylsuccinyl-CoA thiolase, no gene assigned.
- 4 H+ + Succinyl-CoA + Benzoate ⇌ Succinate + Benzoyl-CoA in the cytosol. Succinyl:benzoate CoA transferase, no gene assigned.
- 4-Hydroxybenzoate + Succinyl-CoA ⇌ Succinate + 4 hydroxybenoyl CoA in the cytosol. Succinyl:4-hydroxybenzoate CoA transferase, no gene assigned.
- 6 H+ + 4 hydroxybenoyl CoA + Ferredoxin (reduced form 4:2) → H2O + Benzoyl-CoA + Ferredoxin (oxidized form 4:2) in the cytosol. 4-hydroxybenzoylCoA reducatse, encoded by bin_36_metaspades__4_90 and bin_36_metaspades__4_95 and bin_36_metaspades__4_96.
- Menaquinone 8 [cytosol] + 4-Hydroxy-benzyl alcohol [periplasm] → Menaquinol 8 [cytosol] + 4-Hydroxybenzaldehyde [periplasm]. P-cresol methylhydroxylase / 4-hydroxybenzyl alcohol dehydrogenase(membrane bound, enzyme), no gene assigned.